Chloroalkane and chloroalkene degradation in Haemophilus haemolyticus
Subsystem of 726.440 (emmamglass/PATHGENN), a genome-scale metabolic model of Haemophilus haemolyticus. It holds 3 reactions and 1 gene.
The model file names no subsystems; reactions are grouped by the subsystem or pathway that their identifiers have in BiGG, VMH, KEGG or MetaCyc, so a group may be only a fragment of its pathway.
Identifiers like dia:Dtpsy_1592 are KEGG genes, often of other species, which seem to stand in for this genome's matching genes.

- cis-1,3-Dichloropropene + H2O <=> cis-3-Chloro-2-propene-1-ol + H+ + Cl- in the cytosol. cis-1,3-Dichloropropene chlorohydrolase (EC 3.8.1.5), encoded by dia:Dtpsy_1592.
- Dutch liquid + H2O <=> 2-Chloroethanol + H+ + Cl- in the cytosol. 1,2-Dichloroethane halidohydrolase (EC 3.8.1.5), encoded by dia:Dtpsy_1592.
- trans-1,3-Dichloropropene + H2O <=> trans-3-Chloro-2-propene-1-ol + H+ + Cl- in the cytosol. trans-1,3-Dichloropropene chlorohydrolase (EC 3.8.1.5), encoded by dia:Dtpsy_1592.